One subsystem of new_model_v3 (LewisLabUCSD/celegans_reconciliation), a genome-scale metabolic model of an organism or community that the file does not name: 15 reactions and 8 genes.

1. GTP cyclohydrolase I, EC 3.5.4.16
   H2O + GTP ⇌ Formate + 2-Amino-4-hydroxy-6-(erythro-1,2,3-trihydroxypropyl)dihydropteridine triphosphate  (cytosol)
   Genes: F32G8.6
   Note: proteins: F32G8.6

2. GTP cyclohydrolase I, EC 3.5.4.16
   H2O + GTP ⇌ 2-Amino-4-hydroxy-6-(erythro-1,2,3-trihydroxypropyl)dihydropteridine triphosphate + Formate  (nucleus)
   Genes: F32G8.6
   Note: proteins: F32G8.6

3. 6-pyruvoyltetrahydropterin synthase, EC 4.2.3.12
   2-Amino-4-hydroxy-6-(erythro-1,2,3-trihydroxypropyl)dihydropteridine triphosphate → 6-Pyruvoyl-5,6,7,8-tetrahydropterin + Inorganic triphosphate  (nucleus)
   Genes: B0041.6
   Note: proteins: MONOMER909-4571

4. Sepiapterin reductase, EC 1.1.1.153
   6-Pyruvoyl-5,6,7,8-tetrahydropterin + 2 NADPH → Tetrahydrobiopterin + 2 NADP+  (nucleus)

5. RXN_2881_c
   5,6,7,8-Tetrahydrofolate + Formaldehyde ⇌ H2O + 5,10-Methylenetetrahydrofolate  (cytosol)
   Note: Spontaneous reaction

6. Methylenetetrahydrofolate reductase (NADPH), EC 1.5.1.20
   H+ + NADH + 5,10-Methylenetetrahydrofolate → NAD+ + 5-Methyltetrahydrofolate  (cytosol)
   Genes: C06A8.1
   Note: proteins: MONOMER909-3569

7. Folatepolyglutamate(n), EC 3.4.19.9
   H2O → L-Glutamate + folylpolyglutamate(n)  (cytosol)

8. 7,8-dihydropteroate:L-glutamate ligase (ADP-forming), EC 6.3.2.17
   ATP + L-Glutamate + 7,8-dihydropteroate → ADP + Phosphate + 7,8-Dihydrofolate  (cytosol)
   Genes: F25B5.6
   Note: proteins: F25B5.6

9. RXN_3742_c, EC 6.3.2.17
   ATP + L-Glutamate → ADP + Phosphate + folylpolyglutamate(n)  (cytosol)
   Genes: F25B5.6
   Note: proteins: F25B5.6

10. 7,8-dihydropteroate:L-glutamate ligase (ADP-forming), EC 6.3.2.17
   ATP + L-Glutamate + 7,8-dihydropteroate → ADP + Phosphate + 7,8-Dihydrofolate  (mitochondrion)
   Genes: F25B5.6
   Note: proteins: F25B5.6

11. 5-formyltetrahydrofolate cyclo-ligase, EC 6.3.3.2
   ATP + H+ + 5-Formyltetrahydrofolate → ADP + Phosphate + 5,10-Methenyltetrahydrofolate  (cytosol)
   Genes: Y106G6E.4
   Note: proteins: Y106G6E.4

12. RXN_3742_m, EC 6.3.2.17
   ATP + L-Glutamate → ADP + Phosphate + folylpolyglutamate(n)  (mitochondrion)
   Genes: F25B5.6
   Note: proteins: F25B5.6

13. dihydrofolate reductase, EC 1.5.1.3
   2 NADP+ + 5,6,7,8-Tetrahydrofolate → 2 H+ + 2 NADPH + Folate  (cytosol)
   Genes: C36B1.7
   Note: proteins: C36B1.7

14. Methylenetetrahydrofolate dehydrogenase (NAD+), EC 1.5.1.15
   NAD+ + 5,10-Methylenetetrahydrofolate → NADH + 5,10-Methenyltetrahydrofolate  (mitochondrion)
   Genes: K07E3.3
   Note: proteins: K07E3.3

15. RXN_7908_m, EC 4.2.1.96
   Tetrahydrobiopterin-4a-carbinolamine → H2O + 6,7-Dihydrobiopterin  (mitochondrion)
   Genes: T10B11.1
   Note: proteins: T10B11.1

Subsystem: folate biosynthesis